Nucleotides in an organism or community that the file does not name
Subsystem of SRR9275282.asm1 (Gibbons-Lab/2021_microbiome_course_data), a genome-scale metabolic model of an organism or community that the file does not name. It holds 8 reactions and 8 genes.
The model file names no subsystems; reactions are grouped by the subsystem or pathway that their identifiers have in BiGG, VMH, KEGG or MetaCyc, so a group may be only a fragment of its pathway.

- DAMP + DATP ⇌ 2 DADP in the cytosol. Adenylate kinase (d form), encoded by k141_159_66.
- ADPglucose + H2O → AMP + D-Glucose 1-phosphate + 2 H+ in the cytosol. ADPglucose diphosphatase (EC 3.6.1.13, 3.6.1.21, 3.6.1.9), encoded by k141_264_53.
- H2O + 3'-Phosphoadenylyl sulfate → Adenosine 5'-phosphosulfate + Phosphate in the cytosol. 3'-Phospho-5'-adenylyl sulfate 3'-phosphohydrolase (EC 3.1.3.7), encoded by k141_42_26.
- CMP + CTP ⇌ 2 CDP in the cytosol. Adenylate kinase, encoded by k141_159_66.
- CTP + DCMP ⇌ CDP + DCDP in the cytosol. Adenylate kinase, encoded by k141_159_66.
- DUDP + H2O → DUMP + H+ + Phosphate in the cytosol. Nucleoside-diphosphatase (dUDP) (EC 3.6.1.23), encoded by k141_53_15.
- ATP + DIDP; 2'-deoxyinosine-5'-diphosphate(3-) ⇌ ADP + DITP(4-) in the cytosol. Nucleoside-diphosphate kinase (ATP dIDP) (EC 2.7.4.6), encoded by k141_159_66 or k141_191_13.
- ATP + H+ + Sulfate → Adenosine 5'-phosphosulfate + Diphosphate in the cytosol. Sulfate adenylyltransferase (EC 2.7.7.4), encoded by k141_42_28 or (k141_42_29 and k141_42_30).